Shewanella_SEED_model (YongNie-PKU/GSMM-models): Tyrosine metabolism
Organism: an organism or community that the file does not name
4 reactions and 6 genes.
The model file names no subsystems; reactions are grouped by the subsystem or pathway that their identifiers have in BiGG, VMH, KEGG or MetaCyc, so a group may be only a fragment of its pathway.

1. Homogentisate:oxygen 1,2-oxidoreductase (decyclizing) (rxn01825_c0), EC 1.13.11.5
   O2 + Homogentisate ⇌ H+ + 4-Maleylacetoacetate  (cytosol_0)
   Genes: AAN55014.1

2. L tyrosine carboxy lyase tyramine forming (rxn00529_c0), EC 4.1.1.25, 4.1.1.28
   H+ + L-Tyrosine → CO2 + Tyramine  (cytosol_0)
   Genes: AAN53359.2

3. 3 4 Dihydroxy L phenylalanine carboxy lyase (rxn01499_c0), EC 4.1.1.25, 4.1.1.28
   H+ + L-Dopa ⇌ CO2 + Dopamine  (cytosol_0)
   Genes: AAN53359.2

4. 3,4-Dihydroxyphenylethyleneglycol:NAD+ oxidoreductase (rxn03333_c0), EC 1.1.1.1
   NAD + 3,4-Dihydroxyphenylethyleneglycol ⇌ NADH + H+ + 3,4-Dihydroxymandelaldehyde  (cytosol_0)
   Genes: AAN55508.1 or AAN55183.1 or AAN54551.1 or AAN53079.1